One subsystem of AGORA2 Escherichia coli P0301867 11, a genome-scale metabolic model of Escherichia coli P0301867 11, version 2.01: 3 reactions and 2 genes.

- 6,7-dihydrobiopterin + H+ + NADH → NAD+ + 5,6,7,8-tetrahydrobiopterin in the cytosol. 6, 7-Dihydropteridine Reductase (EC 1.5.1.34), encoded by ECP030186711_RS03435. MetaNetX MNXR97436.
- GTP + H2O → 7,8-dihydroneopterin 3-triphosphate(4-) + Formate + H+ in the cytosol. GTP Cyclohydrolase I (EC 3.5.4.16), encoded by 1116072.3.2393_1.peg. Rhea 17476; KEGG R00424; MetaNetX MNXR100453.
- 6,7-dihydrobiopterin + H+ + NADPH → NADP+ + 5,6,7,8-tetrahydrobiopterin in the cytosol. NADPH:6, 7-Dihydropteridine Oxidoreductase Ec:1.5.1.34, encoded by ECP030186711_RS03435. MetaNetX MNXR105334.

Genes: ECP030186711_RS03435, 1116072.3.2393_1.peg

Subsystem: Tetrahydrobiopterin metabolism